One subsystem of PST_pao1_temp_biomass_v3 (gregmedlock/psy_recon), a genome-scale metabolic model of an organism or community that the file does not name: 4 reactions and 5 genes.
The model file names no subsystems; reactions are grouped by the subsystem or pathway that their identifiers have in BiGG, VMH, KEGG or MetaCyc, so a group may be only a fragment of its pathway.

1. Acetyl-CoA:acetyl-CoA C-acetyltransferase, EC 2.3.1.9
   2 Acetyl-CoA <-> CoA + Acetoacetyl-CoA  (cytosol)
   Genes: PSPTO_0957

2. (S)-3-Hydroxybutanoyl-CoA:NAD+ oxidoreductase, EC 1.1.1.211, 1.1.1.35
   NAD + (S)-3-Hydroxybutyryl-CoA <-> NADH + H+ + Acetoacetyl-CoA  (cytosol)
   Genes: PSPTO_3517

3. Glutaryl-CoA:(acceptor) 2,3-oxidoreductase (decarboxylating), EC 1.3.99.7
   FAD + H+ + Glutaryl-CoA <-> CO2 + Crotonyl-CoA + FADH2  (cytosol)
   Genes: PSPTO_5461

4. Butanoyl-CoA:oxygen 2-oxidoreductase, EC 1.3.3.6, 1.3.8.1, 1.3.99.-
   Crotonyl-CoA + FADH2 -> FAD + H+ + Butyryl-CoA  (cytosol)
   Genes: PSPTO_0500 or PSPTO_3706

Subsystem: Fatty Acid Degradation